One subsystem of GCA_051201525.1 (dienerlab/2026_strain_course), a genome-scale metabolic model of an organism or community that the file does not name: 109 reactions and 6 genes.

1. Butanoate:CoA ligase (AMP-forming), EC 6.2.1.2, 6.2.1.3
   ATP + CoA + Butyrate → PPi + H+ + AMP + Butyryl-CoA  (cytosol)
   Genes: CP170812_1_879

2. Palmitate:CoA ligase (AMP-forming), EC 6.2.1.2, 6.2.1.3
   ATP + CoA + Palmitate → PPi + H+ + AMP + Palmitoyl-CoA  (cytosol)
   Genes: CP170812_1_879

3. FACOAL140(ISO), EC 6.2.1.2, 6.2.1.3
   ATP + CoA + fa1 → PPi + AMP + fa1coa  (cytosol)
   Genes: CP170812_1_879

4. FACOAL150(anteiso), EC 6.2.1.2, 6.2.1.3
   ATP + CoA + fa4 → PPi + AMP + fa4coa  (cytosol)
   Genes: CP170812_1_879

5. FACOAL150(ISO), EC 6.2.1.2, 6.2.1.3
   ATP + CoA + fa3 → PPi + AMP + fa3coa  (cytosol)
   Genes: CP170812_1_879

6. FACOAL160(ISO), EC 6.2.1.2, 6.2.1.3
   ATP + CoA + fa6 → PPi + AMP + fa6coa  (cytosol)
   Genes: CP170812_1_879

7. FACOAL170(anteiso), EC 6.2.1.2, 6.2.1.3
   ATP + CoA + fa12 → PPi + AMP + fa12coa  (cytosol)
   Genes: CP170812_1_879

8. FACOAL170(ISO), EC 6.2.1.2, 6.2.1.3
   ATP + CoA + fa11 → PPi + AMP + fa11coa  (cytosol)
   Genes: CP170812_1_879

9. Dodecanoyl-[acyl-carrier protein]:malonyl-CoA C-acyltransferase(decarboxylating, oxoacyl- and enoyl-reducing), EC 1.3.1.9
   H+ + NADH + (2E)-Dodecenoyl-[acp] → NAD + Dodecanoyl-ACP  (cytosol)
   Genes: CP170812_1_1158

10. dodecanoyl-[acyl-carrier-protein]:malonyl-[acyl-carrier-protein] C-acyltransferase (decarboxylating), EC 2.3.1.179, 2.3.1.41
   H+ + Dodecanoyl-ACP + Malonyl-acyl-carrierprotein- → CO2 + 3-oxotetradecanoyl-acp + ACP  (cytosol)
   Genes: CP170812_1_1157 or CP170812_1_1162

11. (3R)-3-Hydroxytetradecanoyl-[acyl-carrier-protein]:NADP+ oxidoreductase, EC 1.1.1.100
   NADP + HMA ⇌ H+ + NADPH + 3-oxotetradecanoyl-acp  (cytosol)

12. Dodecanoyl-[acyl-carrier-protein] hydrolase, EC 3.1.2.21
   H2O + Dodecanoyl-ACP → H+ + ACP + ddca  (cytosol)
   Genes: CP170812_1_1503 or CP170812_1_802

13. acyl-coenzyme A ligase, EC 6.2.1.2, 6.2.1.3
   ATP + CoA + ddca → PPi + H+ + AMP + Lauroyl-CoA  (cytosol)
   Genes: CP170812_1_879

14. (3R)-3-Hydroxybutanoyl-[acyl-carrier-protein] hydro-lyase, EC 4.2.1.59
   (R)-3-Hydroxybutanoyl-[acyl-carrier protein] → H2O + But-2-enoyl-[acyl-carrier protein]  (cytosol)

15. Butyryl-[acyl-carrier protein]:malonyl-CoA C-acyltransferase(decarboxylating, oxoacyl- and enoyl-reducing), EC 1.3.1.9
   H+ + NADH + But-2-enoyl-[acyl-carrier protein] → NAD + Butyryl-ACP  (cytosol)
   Genes: CP170812_1_1158

16. butyryl-[acyl-carrier protein]:malonyl-[acyl-carrier-protein] C-acyltransferase (decarboxylating), EC 2.3.1.179, 2.3.1.41
   H+ + Butyryl-ACP + Malonyl-acyl-carrierprotein- → CO2 + 3-Oxohexanoyl-[acp] + ACP  (cytosol)
   Genes: CP170812_1_1157 or CP170812_1_1162

17. (3R)-3-Hydroxyhexanoyl-[acyl-carrier-protein]:NADP+ oxidoreductase, EC 1.1.1.100
   NADP + D-3-Hydroxyhexanoyl-[acp] ⇌ H+ + NADPH + 3-Oxohexanoyl-[acp]  (cytosol)

18. 3-hydroxyacyl-[acyl-carrier-protein] dehydratase (n-C4:0), EC 4.2.1.59
   (R)-3-Hydroxyacyl-[acyl-carrier protein] ⇌ H2O + But-2-enoyl-[acyl-carrier protein]  (cytosol)

19. (3R)-3-Hydroxybutanoyl-[acyl-carrier-protein] hydro-lyase, EC 4.2.1.59
   D-3-Hydroxyhexanoyl-[acp] ⇌ H2O + (2E)-Hexenoyl-[acp]  (cytosol)

20. Hexanoyl-[acyl-carrier protein]:malonyl-CoA C-acyltransferase(decarboxylating, oxoacyl- and enoyl-reducing), EC 1.3.1.9
   H+ + NADH + (2E)-Hexenoyl-[acp] → NAD + Hexanoyl-ACP  (cytosol)
   Genes: CP170812_1_1158

21. hexanoyl-[acyl-carrier protein]:malonyl-[acyl-carrier-protein] C-acyltransferase (decarboxylating), EC 2.3.1.179, 2.3.1.41
   H+ + Hexanoyl-ACP + Malonyl-acyl-carrierprotein- → CO2 + 3-oxooctanoyl-acp + ACP  (cytosol)
   Genes: CP170812_1_1157 or CP170812_1_1162

22. (3R)-3-Hydroxyoctanoyl-[acyl-carrier-protein]:NADP+ oxidoreductase, EC 1.1.1.100
   NADP + (R)-3-Hydroxyoctanoyl-[acyl-carrier protein] ⇌ H+ + NADPH + 3-oxooctanoyl-acp  (cytosol)

23. (3R)-3-Hydroxypalmitoyl-[acyl-carrier-protein] hydro-lyase, EC 4.2.1.59
   R-3-hydroxypalmitoyl-acyl-carrierprotein- ⇌ H2O + (2E)-Hexadecenoyl-[acp]  (cytosol)

24. Hexadecanoyl-[acyl-carrier protein]:malonyl-CoA C-acyltransferase(decarboxylating, oxoacyl- and enoyl-reducing), EC 1.3.1.9
   H+ + NADH + (2E)-Hexadecenoyl-[acp] → NAD + hexadecanoyl-acp  (cytosol)
   Genes: CP170812_1_1158

25. trans hexadecenoyl-[acp] reductase, EC 1.3.1.9
   H+ + NADH + (2E)-Hexadecenoyl-[acp] → NAD + Palmitoyl-ACP  (cytosol)
   Genes: CP170812_1_1158

26. 3-oxoacyl-[acyl-carrier-protein] synthase (n-C18:0), EC 2.3.1.179, 2.3.1.41
   H+ + Malonyl-acyl-carrierprotein- + Palmitoyl-ACP → CO2 + ACP + 3-Oxooctadecanoyl-[acyl-carrier protein]  (cytosol)
   Genes: CP170812_1_1162

27. 3-oxoacyl-[acyl-carrier-protein] reductase (n-C18:0), EC 1.1.1.100
   H+ + NADPH + 3-Oxooctadecanoyl-[acyl-carrier protein] ⇌ NADP + R-3-Hydroxyoctadecanoyl-acyl-carrierprotein-  (cytosol)

28. 3-hydroxyacyl-[acyl-carrier-protein] dehydratase (n-C18:0), EC 4.2.1.59
   R-3-Hydroxyoctadecanoyl-acyl-carrierprotein- → H2O + trans-octadec-2-enoyl-[acyl-carrier protein]  (cytosol)

29. (3R)-3-Hydroxybutanoyl-[acyl-carrier-protein] hydro-lyase, EC 4.2.1.59
   (R)-3-Hydroxyoctanoyl-[acyl-carrier protein] → H2O + (2E)-Octenoyl-[acp]  (cytosol)

30. Octanoyl-[acyl-carrier protein]:malonyl-CoA C-acyltransferase(decarboxylating, oxoacyl- and enoyl-reducing), EC 1.3.1.9
   H+ + NADH + (2E)-Octenoyl-[acp] → NAD + Octanoyl-ACP  (cytosol)
   Genes: CP170812_1_1158

31. Octanoyl-[acyl-carrier protein]:malonyl-[acyl-carrier-protein] C-acyltransferase (decarboxylating), EC 2.3.1.179, 2.3.1.41
   H+ + Octanoyl-ACP + Malonyl-acyl-carrierprotein- → CO2 + 3-oxodecanoyl-acp + ACP  (cytosol)
   Genes: CP170812_1_1157 or CP170812_1_1162

32. (3R)-3-Hydroxydecanoyl-[acyl-carrier-protein]:NADP+ oxidoreductase, EC 1.1.1.100
   H+ + NADPH + 3-oxodecanoyl-acp → NADP + (R)-3-Hydroxydecanoyl-[acyl-carrier protein]  (cytosol)

33. (3R)-3-Hydroxybutanoyl-[acyl-carrier-protein] hydro-lyase, EC 4.2.1.59
   (R)-3-Hydroxydecanoyl-[acyl-carrier protein] ⇌ H2O + (2E)-Decenoyl-[acp]  (cytosol)

34. Decanoyl-[acyl-carrier protein]:malonyl-CoA C-acyltransferase(decarboxylating, oxoacyl- and enoyl-reducing), EC 1.3.1.9
   H+ + NADH + (2E)-Decenoyl-[acp] → NAD + Decanoyl-ACP  (cytosol)
   Genes: CP170812_1_1158

35. Decanoyl-[acyl-carrier protein]:malonyl-[acyl-carrier-protein] C-acyltransferase (decarboxylating), EC 2.3.1.179, 2.3.1.41
   H+ + Decanoyl-ACP + Malonyl-acyl-carrierprotein- → CO2 + 3-oxododecanoyl-acp + ACP  (cytosol)
   Genes: CP170812_1_1157 or CP170812_1_1162

36. (3R)-3-Hydroxydodecanoyl-[acyl-carrier-protein]:NADP+ oxidoreductase, EC 1.1.1.100
   NADP + D-3-Hydroxydodecanoyl-[acp] ⇌ H+ + NADPH + 3-oxododecanoyl-acp  (cytosol)

37. (3R)-3-Hydroxypalmitoyl-[acyl-carrier-protein] hydro-lyase, EC 4.2.1.59
   HMA ⇌ H2O + (2E)-Tetradecenoyl-[acp]  (cytosol)

38. Tetradecanoyl-[acyl-carrier protein]:malonyl-CoA C-acyltransferase(decarboxylating, oxoacyl- and enoyl-reducing), EC 1.3.1.9
   H+ + NADH + (2E)-Tetradecenoyl-[acp] → NAD + Myristoyl-ACP  (cytosol)
   Genes: CP170812_1_1158

39. Tetradecanoyl-[acyl-carrier protein]:malonyl-[acyl-carrier-protein] C-acyltransferase (decarboxylating), EC 2.3.1.179, 2.3.1.41
   H+ + Myristoyl-ACP + Malonyl-acyl-carrierprotein- → CO2 + 3-oxohexadecanoyl-acp + ACP  (cytosol)
   Genes: CP170812_1_1157 or CP170812_1_1162

40. (3R)-3-Hydroxypalmitoyl-[acyl-carrier-protein]:NADP+ oxidoreductase, EC 1.1.1.100
   NADP + R-3-hydroxypalmitoyl-acyl-carrierprotein- ⇌ H+ + NADPH + 3-oxohexadecanoyl-acp  (cytosol)

41. (3R)-3-Hydroxybutanoyl-[acyl-carrier protein]:NADP+ oxidoreductase, EC 1.1.1.100
   NADP + (R)-3-Hydroxybutanoyl-[acyl-carrier protein] ⇌ H+ + NADPH + Acetoacetyl-ACP  (cytosol)

42. Acyl-[acyl-carrier-protein]:malonyl-[acyl-carrier-protein] C-acyltransferase (decarboxylating), EC 2.3.1.179, 2.3.1.41
   H+ + Malonyl-acyl-carrierprotein- + Acetyl-ACP → CO2 + Acetoacetyl-ACP + ACP  (cytosol)
   Genes: CP170812_1_1157 or CP170812_1_1162

43. 4-methyl-3-oxo-hexanoyl-ACP:NADP+ oxidoreductase, EC 1.1.1.100
   H+ + NADPH + 4-methyl-3-oxo-hexanoyl-ACP ⇌ NADP + 4-methyl-3-hydroxy-hexanoyl-ACP  (cytosol)

44. 6-methyl-3-oxo-octanoyl-ACP:NADP+ oxidoreductase, EC 1.1.1.100
   H+ + NADPH + 6-methyl-3-oxo-octanoyl-ACP ⇌ NADP + 6-methyl-3-hydroxy-octanoyl-ACP  (cytosol)

45. 8-methyl-3-oxo-decanoyl-ACP:NADP+ oxidoreductase, EC 1.1.1.100
   H+ + NADPH + 8-methyl-3-oxo-decanoyl-ACP ⇌ NADP + 8-methyl-3-hydroxy-decanoyl-ACP  (cytosol)

46. 10-methyl-3-oxo-dodecanoyl-ACP:NADP+ oxidoreductase, EC 1.1.1.100
   H+ + NADPH + 10-methyl-3-oxo-dodecanoyl-ACP ⇌ NADP + 10-methyl-3-hydroxy-dodecanoyl-ACP  (cytosol)

47. 12-methyl-3-oxo-tetra-decanoyl-ACP:NADP+ oxidoreductase, EC 1.1.1.100
   H+ + NADPH + 12-methyl-3-oxo-tetra-decanoyl-ACP ⇌ NADP + 12-methyl-3-hydroxy-tetra-decanoyl-ACP  (cytosol)

48. 14-methyl-3-oxo-hexa-decanoyl-ACP:NADP+ oxidoreductase, EC 1.1.1.100
   H+ + NADPH + 14-methyl-3-oxo-hexa-decanoyl-ACP ⇌ NADP + 14-methyl-3-hydroxy-hexa-decanoyl-ACP  (cytosol)

49. 5-methyl-3-oxo-hexanoyl-ACP:NADP+ oxidoreductase, EC 1.1.1.100
   H+ + NADPH + 5-methyl-3-oxo-hexanoyl-ACP ⇌ NADP + 5-methyl-3-hydroxy-hexanoyl-ACP  (cytosol)

50. 7-methyl-3-oxo-octanoyl-ACP:NADP+ oxidoreductase, EC 1.1.1.100
   H+ + NADPH + 7-methyl-3-oxo-octanoyl-ACP ⇌ NADP + 7-methyl-3-hydroxy-octanoyl-ACP  (cytosol)

51. 9-methyl-3-oxo-decanoyl-ACP:NADP+ oxidoreductase, EC 1.1.1.100
   H+ + NADPH + 9-methyl-3-oxo-decanoyl-ACP ⇌ NADP + 9-methyl-3-hydroxy-decanoyl-ACP  (cytosol)

52. 11-methyl-3-oxo-dodecanoyl-ACP:NADP+ oxidoreductase, EC 1.1.1.100
   H+ + NADPH + 11-methyl-3-oxo-dodecanoyl-ACP ⇌ NADP + 11-methyl-3-hydroxy-dodecanoyl-ACP  (cytosol)

53. 13-methyl-3-oxo-tetra-decanoyl-ACP:NADP+ oxidoreductase, EC 1.1.1.100
   H+ + NADPH + 13-methyl-3-oxo-tetra-decanoyl-ACP ⇌ NADP + 13-methyl-3-hydroxy-tetra-decanoyl-ACP  (cytosol)

54. 15-methyl-3-oxo-hexa-decanoyl-ACP:NADP+ oxidoreductase, EC 1.1.1.100
   H+ + NADPH + 15-methyl-3-oxo-hexa-decanoyl-ACP ⇌ NADP + 15-methyl-3-hydroxy-hexa-decanoyl-ACP  (cytosol)

55. 4-methyl-3-oxo-pentanoyl-ACP:NADP+ oxidoreductase, EC 1.1.1.100
   H+ + NADPH + 4-methyl-3-oxo-pentanoyl-ACP ⇌ NADP + 4-methyl-3-hydroxy-pentanoyl-ACP  (cytosol)

56. 6-methyl-3-oxo-heptanoyl-ACP:NADP+ oxidoreductase, EC 1.1.1.100
   H+ + NADPH + 6-methyl-3-oxo-heptanoyl-ACP ⇌ NADP + 6-methyl-3-hydroxy-heptanoyl-ACP  (cytosol)

57. 8-methyl-3-oxo-nonanoyl-ACP:NADP+ oxidoreductase, EC 1.1.1.100
   H+ + NADPH + 8-methyl-3-oxo-nonanoyl-ACP ⇌ NADP + 8-methyl-3-hydroxy-nonanoyl-ACP  (cytosol)

58. 10-methyl-3-oxo-undecanoyl-ACP:NADP+ oxidoreductase, EC 1.1.1.100
   H+ + NADPH + 10-methyl-3-oxo-undecanoyl-ACP ⇌ NADP + 10-methyl-3-hydroxy-undecanoyl-ACP  (cytosol)

59. 12-methyl-3-oxo-tridecanoyl-ACP:NADP+ oxidoreductase, EC 1.1.1.100
   H+ + NADPH + 12-methyl-3-oxo-tridecanoyl-ACP ⇌ NADP + 12-methyl-3-hydroxy-tridecanoyl-ACP  (cytosol)

60. 14-methyl-3-oxo-pentadecanoyl-ACP:NADP+ oxidoreductase, EC 1.1.1.100
   H+ + NADPH + 14-methyl-3-oxo-pentadecanoyl-ACP ⇌ NADP + 14-methyl-3-hydroxy-pentadecanoyl-ACP  (cytosol)

61. 3-Hydroxyoctodecanoyl-ACP:NADP+ oxidoreductase, EC 1.1.1.100
   H+ + NADPH + 3-Oxooctodecanoyl-ACP ⇌ NADP + 3-Hydroxyoctodecanoyl-ACP  (cytosol)

62. acyl-coenzyme A ligase, EC 6.2.1.2, 6.2.1.3
   ATP + CoA + Myristic acid → PPi + H+ + AMP + Myristoyl-CoA  (cytosol)
   Genes: CP170812_1_879

63. acyl-[acyl-carrier-protein]:NAD+ oxidoreductase, EC 1.3.1.9
   H+ + NADH + trans-2,3-Dehydroacyl-[acyl-carrier protein] → NAD + Acyl-[acyl-carrier protein]  (cytosol)
   Genes: CP170812_1_1158

64. (3R)-3-Hydroxypalmitoyl-[acyl-carrier protein] hydro-lyase, EC 4.2.1.59
   R-3-hydroxypalmitoyl-acyl-carrierprotein- ⇌ H2O + 2-Hexadecenoyl-[acyl-carrier protein]  (cytosol)

65. rxn07579, EC 1.3.1.9
   H+ + NADH + (2E)-Octadecenoyl-[acp] → NAD + Stearoyl-[acyl-carrier protein]  (cytosol)
   Genes: CP170812_1_1158

66. 3-oxoacyl-[acyl-carrier-protein] synthase (n-C12:1), EC 2.3.1.179, 2.3.1.41
   H+ + Malonyl-acyl-carrierprotein- + cis-dec-3-enoyl-[acyl-carrier protein] → CO2 + ACP + 3-oxo-cis-dodec-5-enoyl-[acyl-carrier protein]  (cytosol)
   Genes: CP170812_1_1162

67. 3-oxoacyl-[acyl-carrier-protein] reductase (n-C12:1), EC 1.1.1.100
   H+ + NADPH + 3-oxo-cis-dodec-5-enoyl-[acyl-carrier protein] ⇌ NADP + (R)-3-hydroxy-cis-dodec-5-enoyl-[acyl-carrier protein]  (cytosol)

68. 3-hydroxyacyl-[acyl-carrier-protein] dehydratase (n-C12:1), EC 4.2.1.59
   (R)-3-hydroxy-cis-dodec-5-enoyl-[acyl-carrier protein] → H2O + trans-3-cis-5-dodecenoyl-[acyl-carrier protein]  (cytosol)

69. enoyl-[acyl-carrier-protein] reductase (NADH) (n-C12:1), EC 1.3.1.9
   H+ + NADH + trans-3-cis-5-dodecenoyl-[acyl-carrier protein] ⇌ NAD + cis-dodec-5-enoyl-[acyl-carrier protein]  (cytosol)
   Genes: CP170812_1_1158

70. 3-oxoacyl-[acyl-carrier-protein] synthase (n-C14:1), EC 2.3.1.179, 2.3.1.41
   H+ + Malonyl-acyl-carrierprotein- + cis-dodec-5-enoyl-[acyl-carrier protein] → CO2 + ACP + 3-oxo-cis-myristol-7-eoyl-[acyl-carrier protein]  (cytosol)
   Genes: CP170812_1_1162

71. 3-oxoacyl-[acyl-carrier-protein] reductase (n-C14:1), EC 1.1.1.100
   H+ + NADPH + 3-oxo-cis-myristol-7-eoyl-[acyl-carrier protein] ⇌ NADP + (R)-3-hydroxy-cis-myristol-7-eoyl-[acyl-carrier protein]  (cytosol)

72. 3-hydroxyacyl-[acyl-carrier-protein] dehydratase (n-C14:1), EC 4.2.1.59
   (R)-3-hydroxy-cis-myristol-7-eoyl-[acyl-carrier protein] → H2O + trans-3-cis-7-myristoleoyl-[acyl-carrier protein]  (cytosol)

73. enoyl-[acyl-carrier-protein] reductase (NADH) (n-C14:1), EC 1.3.1.9
   H+ + NADH + trans-3-cis-7-myristoleoyl-[acyl-carrier protein] ⇌ NAD + Tetradecenoyl-ACP  (cytosol)
   Genes: CP170812_1_1158

74. 3-oxoacyl-[acyl-carrier-protein] synthase (n-C16:1), EC 2.3.1.179, 2.3.1.41
   H+ + Malonyl-acyl-carrierprotein- + Tetradecenoyl-ACP → CO2 + ACP + 3-oxo-cis-palm-9-eoyl-[acyl-carrier protein]  (cytosol)
   Genes: CP170812_1_1162

75. 3-oxoacyl-[acyl-carrier-protein] reductase (n-C16:1), EC 1.1.1.100
   H+ + NADPH + 3-oxo-cis-palm-9-eoyl-[acyl-carrier protein] ⇌ NADP + (R)-3-hydroxy-cis-palm-9-eoyl-[acyl-carrier protein]  (cytosol)

76. 3-hydroxyacyl-[acyl-carrier-protein] dehydratase (n-C16:1), EC 4.2.1.59
   (R)-3-hydroxy-cis-palm-9-eoyl-[acyl-carrier protein] → H2O + trans-3-cis-9-palmitoleoyl-[acyl-carrier protein]  (cytosol)

77. enoyl-[acyl-carrier-protein] reductase (NADH) (n-C16:1), EC 1.3.1.9
   H+ + NADH + trans-3-cis-9-palmitoleoyl-[acyl-carrier protein] ⇌ NAD + Hexadecenoyl-ACP  (cytosol)
   Genes: CP170812_1_1158

78. 3-oxoacyl-[acyl-carrier-protein] synthase (n-C18:1), EC 2.3.1.179, 2.3.1.41
   H+ + Malonyl-acyl-carrierprotein- + Hexadecenoyl-ACP → CO2 + ACP + 3-oxo-cis-vacc-11-enoyl-[acyl-carrier protein]  (cytosol)
   Genes: CP170812_1_1162

79. 3-oxoacyl-[acyl-carrier-protein] reductase (n-C18:1), EC 1.1.1.100
   H+ + NADPH + 3-oxo-cis-vacc-11-enoyl-[acyl-carrier protein] ⇌ NADP + (R)-3-hydroxy-cis-vacc-11-enoyl-[acyl-carrier protein]  (cytosol)

80. 3-hydroxyacyl-[acyl-carrier-protein] dehydratase (n-C18:1), EC 4.2.1.59
   (R)-3-hydroxy-cis-vacc-11-enoyl-[acyl-carrier protein] → H2O + trans-3-cis-11-vacceoyl-[acyl-carrier protein]  (cytosol)

81. enoyl-[acyl-carrier-protein] reductase (NADH) (n-C18:1), EC 1.3.1.9
   H+ + NADH + trans-3-cis-11-vacceoyl-[acyl-carrier protein] ⇌ NAD + Octadecenoyl-ACP  (cytosol)
   Genes: CP170812_1_1158

82. fatty-acid-CoA ligase (decanoate transport via vectoral Co-A coupling), EC 6.2.1.2, 6.2.1.3
   ATP [cytosol] + CoA [cytosol] + H+ [extracellular space] + Decanoate [extracellular space] → PPi [cytosol] + 2 H+ [cytosol] + AMP [cytosol] + Decanoyl-CoA [cytosol]
   Genes: CP170812_1_879

83. fatty-acid-CoA ligase (dodecanoate transport via vectoral Co-A coupling), EC 6.2.1.2, 6.2.1.3
   ATP [cytosol] + CoA [cytosol] + H+ [extracellular space] + ddca [extracellular space] → PPi [cytosol] + 2 H+ [cytosol] + AMP [cytosol] + Lauroyl-CoA [cytosol]
   Genes: CP170812_1_879

84. fatty-acid-CoA ligase (tetradecanoate transport via vectoral Co-A coupling), EC 6.2.1.2, 6.2.1.3
   ATP [cytosol] + CoA [cytosol] + H+ [extracellular space] + Myristic acid [extracellular space] → PPi [cytosol] + 2 H+ [cytosol] + AMP [cytosol] + Myristoyl-CoA [cytosol]
   Genes: CP170812_1_879

85. fatty-acid-CoA ligase (tetradecenoate transport via vectoral Co-A coupling), EC 6.2.1.2, 6.2.1.3
   ATP [cytosol] + CoA [cytosol] + H+ [extracellular space] + tetradecenoate [extracellular space] → PPi [cytosol] + H+ [cytosol] + AMP [cytosol] + Tetradecenoyl-CoA [cytosol]
   Genes: CP170812_1_879

86. fatty-acid-CoA ligase (hexadecanoate transport via vectoral Co-A coupling), EC 6.2.1.2, 6.2.1.3
   ATP [cytosol] + CoA [cytosol] + H+ [extracellular space] + Palmitate [extracellular space] → PPi [cytosol] + 2 H+ [cytosol] + AMP [cytosol] + Palmitoyl-CoA [cytosol]
   Genes: CP170812_1_879

87. fatty-acid-CoA ligase (hexadecenoate transport via vectoral Co-A coupling), EC 6.2.1.2, 6.2.1.3
   ATP [cytosol] + CoA [cytosol] + H+ [extracellular space] + hexadecenoate [extracellular space] → PPi [cytosol] + H+ [cytosol] + AMP [cytosol] + Hexadecenoyl-CoA [cytosol]
   Genes: CP170812_1_879

88. fatty-acid-CoA ligase (octadecanoate transport via vectoral Co-A coupling), EC 6.2.1.2, 6.2.1.3
   ATP [cytosol] + CoA [cytosol] + H+ [extracellular space] + ocdca [extracellular space] → PPi [cytosol] + 2 H+ [cytosol] + AMP [cytosol] + strcoa [cytosol]
   Genes: CP170812_1_879

89. fatty-acid-CoA ligase (octadecenoate transport via vectoral Co-A coupling), EC 6.2.1.2, 6.2.1.3
   ATP [cytosol] + CoA [cytosol] + H+ [extracellular space] + octadecenoate [extracellular space] → PPi [cytosol] + H+ [cytosol] + AMP [cytosol] + Octadecenoyl-CoA [cytosol]
   Genes: CP170812_1_879

90. fatty-acid-CoA ligase (hexanoate transport via vectoral Co-A coupling), EC 6.2.1.2, 6.2.1.3
   ATP [cytosol] + CoA [cytosol] + H+ [extracellular space] + Hexanoate [extracellular space] → PPi [cytosol] + 2 H+ [cytosol] + AMP [cytosol] + Hexanoyl-CoA [cytosol]
   Genes: CP170812_1_879

91. fatty-acid-CoA ligase (octanoate transport via vectoral Co-A coupling), EC 6.2.1.2, 6.2.1.3
   ATP [cytosol] + CoA [cytosol] + H+ [extracellular space] + octanoate [extracellular space] → PPi [cytosol] + 2 H+ [cytosol] + AMP [cytosol] + Octanoyl-CoA [cytosol]
   Genes: CP170812_1_879

92. octanoyl-CoA ligase, EC 6.2.1.2, 6.2.1.3
   ATP + CoA + octanoate → PPi + H+ + AMP + Octanoyl-CoA  (cytosol)
   Genes: CP170812_1_879

93. fatty-acid--CoA ligase (octadecynoate), EC 6.2.1.2, 6.2.1.3
   ATP + CoA + octadecynoate → PPi + AMP + Octadecynoyl-CoA  (cytosol)
   Genes: CP170812_1_879

94. acyl-coenzyme A ligase, EC 6.2.1.2, 6.2.1.3
   ATP + CoA + ocdca → PPi + H+ + AMP + strcoa  (cytosol)
   Genes: CP170812_1_879

95. fatty-acid--CoA ligase (decanoate), peroxisomal, EC 6.2.1.2, 6.2.1.3
   ATP + CoA + Decanoate → PPi + H+ + AMP + Decanoyl-CoA  (cytosol)
   Genes: CP170812_1_879

96. fatty-acid--CoA ligase (Iso-C16:1), EC 6.2.1.2, 6.2.1.3
   ATP + CoA + Fatty acid (Iso-C16:1) ⇌ PPi + H+ + AMP + Iso-C16:1 CoA  (cytosol)
   Genes: CP170812_1_879

97. fatty-acid--CoA ligase (anteiso-C17:1), EC 6.2.1.2, 6.2.1.3
   ATP + CoA + Fatty acid (Anteiso-C17:1) ⇌ PPi + H+ + AMP + Anteiso-C17:1 CoA  (cytosol)
   Genes: CP170812_1_879

98. fatty-acid--CoA ligase (Iso-C17:1), EC 6.2.1.2, 6.2.1.3
   ATP + CoA + Fatty acid (Iso-C17:1) ⇌ PPi + H+ + AMP + Iso-C17:1 CoA  (cytosol)
   Genes: CP170812_1_879

99. fatty-acid--CoA ligase (Iso-C14:0), EC 6.2.1.2, 6.2.1.3
   ATP + CoA + fa1 → PPi + AMP + Iso-C14:0 CoA  (cytosol)
   Genes: CP170812_1_879

100. fatty-acid--CoA ligase (anteiso-C15:0), EC 6.2.1.2, 6.2.1.3
   ATP + CoA + fa4 → PPi + AMP + Anteiso-C15:0 CoA  (cytosol)
   Genes: CP170812_1_879

101. fatty-acid--CoA ligase (Iso-C15:0), EC 6.2.1.2, 6.2.1.3
   ATP + CoA + fa3 → PPi + AMP + Iso-C15:0 CoA  (cytosol)
   Genes: CP170812_1_879

102. fatty-acid--CoA ligase (Iso-C16:0), EC 6.2.1.2, 6.2.1.3
   ATP + CoA + fa6 → PPi + AMP + Iso-C16:0 CoA  (cytosol)
   Genes: CP170812_1_879

103. fatty-acid--CoA ligase (Iso-C17:0), EC 6.2.1.2, 6.2.1.3
   ATP + CoA + fa11 → PPi + AMP + Iso-C17:0 CoA  (cytosol)
   Genes: CP170812_1_879

104. acyl coa transferase (c18:1(c9)), EC 6.2.1.2, 6.2.1.3
   ATP + CoA + Oleate → PPi + H+ + AMP + cis-octadec-9-enoyl-coa  (cytosol)
   Genes: CP170812_1_879

105. b-ketoacyl synthetase (Iso-C14:0), EC 2.3.1.179, 2.3.1.41
   12 H+ + 8 NADPH + 4 Malonyl-acyl-carrierprotein- + Iso-C6:0 ACP → 4 H2O + 4 CO2 + 8 NADP + 4 ACP + Iso-C14:0 ACP  (cytosol)
   Genes: CP170812_1_1162

106. b-ketoacyl synthetase (Iso-C15:0), EC 2.3.1.179, 2.3.1.41
   12 H+ + 8 NADPH + 4 Malonyl-acyl-carrierprotein- + Iso-C7:0 ACP → 4 H2O + 4 CO2 + 8 NADP + 4 ACP + iso-C15:0 ACP  (cytosol)
   Genes: CP170812_1_1162

107. b-ketoacyl synthetase (C15:0), EC 2.3.1.179, 2.3.1.41
   15 H+ + 10 NADPH + 5 Malonyl-acyl-carrierprotein- + Fatty Acid (n-C5:0 ACP) → 5 H2O + 5 CO2 + 10 NADP + 5 ACP + pentadecanoyl-ACP (n-C15:0ACP)  (cytosol)
   Genes: CP170812_1_1162

108. b-ketoacyl synthetase (Iso-C16:0), EC 2.3.1.179, 2.3.1.41
   15 H+ + 10 NADPH + 5 Malonyl-acyl-carrierprotein- + Iso-C6:0 ACP → 5 H2O + 5 CO2 + 10 NADP + 5 ACP + Iso-C16:0 ACP  (cytosol)
   Genes: CP170812_1_1162

109. b-ketoacyl synthetase (C17:0), EC 2.3.1.179, 2.3.1.41
   18 H+ + 12 NADPH + 6 Malonyl-acyl-carrierprotein- + Fatty Acid (n-C5:0 ACP) → 6 H2O + 6 CO2 + 12 NADP + 6 ACP + heptadecanoyl-ACP (n-C17:0ACP)  (cytosol)
   Genes: CP170812_1_1162

Genes: CP170812_1_879, CP170812_1_1158, CP170812_1_1157, CP170812_1_1162, CP170812_1_1503, CP170812_1_802

Subsystem: stearate biosynthesis II (bacteria and plants)